Organism: Homo sapiens

Associated metabolites
PC(22:6(4Z,7Z,10Z,13Z,16Z,19Z)/20:3(5Z,8Z,11Z)-O(14R,15S)); PC(22:6(4Z,7Z,10Z,13Z,16Z,19Z)/20:3(5Z,8Z,14Z)-O(11S,12R)); PC(22:6(4Z,7Z,10Z,13Z,16Z,19Z)/20:3(6,8,11)-OH(5)); PC(22:6(4Z,7Z,10Z,13Z,16Z,19Z)/20:3(8Z,11Z,14Z)-2OH(5,6)); PC(22:6(4Z,7Z,10Z,13Z,16Z,19Z)/20:3(8Z,11Z,14Z)-O(5,6)); PC(22:6(4Z,7Z,10Z,13Z,16Z,19Z)/20:4(5E,8Z,12Z,14Z)-OH(11R)); PC(22:6(4Z,7Z,10Z,13Z,16Z,19Z)/20:4(5Z,7E,11Z,14Z)-OH(9)); PC(22:6(4Z,7Z,10Z,13Z,16Z,19Z)/20:4(5Z,8Z,10E,14Z)-OH(12S)); PC(22:6(4Z,7Z,10Z,13Z,16Z,19Z)/20:4(5Z,8Z,11Z,13E)+=O(15)); PC(22:6(4Z,7Z,10Z,13Z,16Z,19Z)/20:4(5Z,8Z,11Z,13E)-OH(15S)); PC(22:6(4Z,7Z,10Z,13Z,16Z,19Z)/20:4(5Z,8Z,11Z,14Z)-OH(16R)); PC(22:6(4Z,7Z,10Z,13Z,16Z,19Z)/20:4(5Z,8Z,11Z,14Z)-OH(17)); PC(22:6(4Z,7Z,10Z,13Z,16Z,19Z)/20:4(5Z,8Z,11Z,14Z)-OH(18R)); PC(22:6(4Z,7Z,10Z,13Z,16Z,19Z)/20:4(5Z,8Z,11Z,14Z)-OH(19S)); PC(22:6(4Z,7Z,10Z,13Z,16Z,19Z)/20:4(5Z,8Z,11Z,14Z)-OH(20)); PC(22:6(4Z,7Z,10Z,13Z,16Z,19Z)/20:4(6E,8Z,11Z,13E)-2OH(5S,15S)); PC(22:6(4Z,7Z,10Z,13Z,16Z,19Z)/20:4(6E,8Z,11Z,14Z)+=O(5)); PC(22:6(4Z,7Z,10Z,13Z,16Z,19Z)/20:4(6E,8Z,11Z,14Z)-OH(5S)); PC(22:6(4Z,7Z,10Z,13Z,16Z,19Z)/20:4(6Z,8E,10E,14Z)-2OH(5S,12R)); PC(22:6(4Z,7Z,10Z,13Z,16Z,19Z)/20:4(7E,9E,11Z,13E)-3OH(5S,6R,15S)); PC(22:6(4Z,7Z,10Z,13Z,16Z,19Z)/20:4(8Z,11Z,14Z,17Z)-2OH(5S,6R)); PC(22:6(4Z,7Z,10Z,13Z,16Z,19Z)/20:5(5Z,8Z,10E,14Z,17Z)-OH(12)); PC(22:6(4Z,7Z,10Z,13Z,16Z,19Z)/20:5(5Z,8Z,11Z,14Z,16E)-OH(18)); PC(22:6(4Z,7Z,10Z,13Z,16Z,19Z)/20:5(5Z,8Z,11Z,14Z,16E)-OH(18R)); PC(22:6(4Z,7Z,10Z,13Z,16Z,19Z)/20:5(6E,8Z,11Z,14Z,17Z)-OH(5)); PC(22:6(4Z,7Z,10Z,13Z,16Z,19Z)/20:5(7Z,9Z,11E,13E,17Z)-3OH(5,6,15)); PC(22:6(4Z,7Z,10Z,13Z,16Z,19Z)/22:5(4Z,7Z,10Z,13Z,19Z)-O(16,17)); PC(22:6(4Z,7Z,10Z,13Z,16Z,19Z)/22:6(4Z,7Z,10Z,12E,16Z,19Z)-OH(14)); PC(22:6(4Z,7Z,10Z,13Z,16Z,19Z)/22:6(4Z,7Z,10Z,13E,15E,19Z)-OH(17)); PC(22:6(4Z,7Z,10Z,13Z,16Z,19Z)/22:6(4Z,7Z,11E,13Z,15E,19Z)-2OH(10S,17)); PC(22:6(4Z,7Z,10Z,13Z,16Z,19Z)/22:6(4Z,8Z,10Z,13Z,16Z,19Z)-OH(7)); PC(22:6(4Z,7Z,10Z,13Z,16Z,19Z)/22:6(5Z,7Z,10Z,13Z,16Z,19Z)-OH(4)); PC(22:6(4Z,7Z,10Z,13Z,16Z,19Z)/22:6(5Z,8E,10Z,13Z,15E,19Z)-2OH(7S, 17S)); PC(22:6(4Z,7Z,10Z,13Z,16Z,19Z)/5-iso PGF2VI); PC(22:6(4Z,7Z,10Z,13Z,16Z,19Z)/6 keto-PGF1alpha); PC(22:6(4Z,7Z,10Z,13Z,16Z,19Z)/LTE4); PC(22:6(4Z,7Z,10Z,13Z,16Z,19Z)/PGD1); PC(22:6(4Z,7Z,10Z,13Z,16Z,19Z)/PGD2); PC(22:6(4Z,7Z,10Z,13Z,16Z,19Z)/PGE1); PC(22:6(4Z,7Z,10Z,13Z,16Z,19Z)/PGE2); PC(22:6(4Z,7Z,10Z,13Z,16Z,19Z)/PGF1alpha); PC(22:6(4Z,7Z,10Z,13Z,16Z,19Z)/PGF2alpha); PC(22:6(4Z,7Z,10Z,13Z,16Z,19Z)/PGJ2); PC(22:6(4Z,7Z,10Z,13Z,16Z,19Z)/TXB2); PC(22:6(4Z,7Z,11E,13Z,15E,19Z)-2OH(10S,17)/14:0); PC(22:6(4Z,7Z,11E,13Z,15E,19Z)-2OH(10S,17)/14:1(9Z)); PC(22:6(4Z,7Z,11E,13Z,15E,19Z)-2OH(10S,17)/15:0); PC(22:6(4Z,7Z,11E,13Z,15E,19Z)-2OH(10S,17)/16:0); PC(22:6(4Z,7Z,11E,13Z,15E,19Z)-2OH(10S,17)/16:1(9Z)); PC(22:6(4Z,7Z,11E,13Z,15E,19Z)-2OH(10S,17)/17:0); PC(22:6(4Z,7Z,11E,13Z,15E,19Z)-2OH(10S,17)/18:0); PC(22:6(4Z,7Z,11E,13Z,15E,19Z)-2OH(10S,17)/18:1(11Z)); PC(22:6(4Z,7Z,11E,13Z,15E,19Z)-2OH(10S,17)/18:1(9Z)); PC(22:6(4Z,7Z,11E,13Z,15E,19Z)-2OH(10S,17)/18:2(9Z,12Z)); PC(22:6(4Z,7Z,11E,13Z,15E,19Z)-2OH(10S,17)/18:3(6Z,9Z,12Z)); PC(22:6(4Z,7Z,11E,13Z,15E,19Z)-2OH(10S,17)/18:3(9Z,12Z,15Z)); PC(22:6(4Z,7Z,11E,13Z,15E,19Z)-2OH(10S,17)/18:4(6Z,9Z,12Z,15Z)); PC(22:6(4Z,7Z,11E,13Z,15E,19Z)-2OH(10S,17)/20:0); PC(22:6(4Z,7Z,11E,13Z,15E,19Z)-2OH(10S,17)/20:1(11Z)); PC(22:6(4Z,7Z,11E,13Z,15E,19Z)-2OH(10S,17)/20:2(11Z,14Z)); PC(22:6(4Z,7Z,11E,13Z,15E,19Z)-2OH(10S,17)/20:3(5Z,8Z,11Z)); PC(22:6(4Z,7Z,11E,13Z,15E,19Z)-2OH(10S,17)/20:3(8Z,11Z,14Z)); PC(22:6(4Z,7Z,11E,13Z,15E,19Z)-2OH(10S,17)/20:4(5Z,8Z,11Z,14Z)); PC(22:6(4Z,7Z,11E,13Z,15E,19Z)-2OH(10S,17)/20:4(8Z,11Z,14Z,17Z)); PC(22:6(4Z,7Z,11E,13Z,15E,19Z)-2OH(10S,17)/20:5(5Z,8Z,11Z,14Z,17Z)); PC(22:6(4Z,7Z,11E,13Z,15E,19Z)-2OH(10S,17)/22:0); PC(22:6(4Z,7Z,11E,13Z,15E,19Z)-2OH(10S,17)/22:1(13Z)); PC(22:6(4Z,7Z,11E,13Z,15E,19Z)-2OH(10S,17)/22:2(13Z,16Z)); PC(22:6(4Z,7Z,11E,13Z,15E,19Z)-2OH(10S,17)/22:3(10Z,13Z,16Z)); PC(22:6(4Z,7Z,11E,13Z,15E,19Z)-2OH(10S,17)/22:4(7Z,10Z,13Z,16Z)); PC(22:6(4Z,7Z,11E,13Z,15E,19Z)-2OH(10S,17)/22:5(4Z,7Z,10Z,13Z,16Z)); PC(22:6(4Z,7Z,11E,13Z,15E,19Z)-2OH(10S,17)/22:5(7Z,10Z,13Z,16Z,19Z)); PC(22:6(4Z,7Z,11E,13Z,15E,19Z)-2OH(10S,17)/22:6(4Z,7Z,10Z,13Z,16Z,19Z)); PC(22:6(4Z,7Z,11E,13Z,15E,19Z)-2OH(10S,17)/24:0); PC(22:6(4Z,7Z,11E,13Z,15E,19Z)-2OH(10S,17)/24:1(15Z)); PC(22:6(4Z,7Z,11E,13Z,15E,19Z)-2OH(10S,17)/2:0); PC(22:6(4Z,7Z,11E,13Z,15E,19Z)-2OH(10S,17)/DiMe(11,3)); PC(22:6(4Z,7Z,11E,13Z,15E,19Z)-2OH(10S,17)/DiMe(11,5)); PC(22:6(4Z,7Z,11E,13Z,15E,19Z)-2OH(10S,17)/DiMe(13,5)); PC(22:6(4Z,7Z,11E,13Z,15E,19Z)-2OH(10S,17)/DiMe(9,3)); PC(22:6(4Z,7Z,11E,13Z,15E,19Z)-2OH(10S,17)/DiMe(9,5)); PC(22:6(4Z,7Z,11E,13Z,15E,19Z)-2OH(10S,17)/P-16:0); PC(22:6(4Z,7Z,11E,13Z,15E,19Z)-2OH(10S,17)/P-18:0); PC(22:6(4Z,7Z,11E,13Z,15E,19Z)-2OH(10S,17)/P-18:1(11Z)); PC(22:6(4Z,7Z,11E,13Z,15E,19Z)-2OH(10S,17)/P-18:1(9Z)); PC(22:6(4Z,8Z,10Z,13Z,16Z,19Z)-OH(7)/14:0); PC(22:6(4Z,8Z,10Z,13Z,16Z,19Z)-OH(7)/14:1(9Z)); PC(22:6(4Z,8Z,10Z,13Z,16Z,19Z)-OH(7)/15:0); PC(22:6(4Z,8Z,10Z,13Z,16Z,19Z)-OH(7)/16:0); PC(22:6(4Z,8Z,10Z,13Z,16Z,19Z)-OH(7)/16:1(9Z)); PC(22:6(4Z,8Z,10Z,13Z,16Z,19Z)-OH(7)/17:0); PC(22:6(4Z,8Z,10Z,13Z,16Z,19Z)-OH(7)/18:0); PC(22:6(4Z,8Z,10Z,13Z,16Z,19Z)-OH(7)/18:1(11Z)); PC(22:6(4Z,8Z,10Z,13Z,16Z,19Z)-OH(7)/18:1(9Z)); PC(22:6(4Z,8Z,10Z,13Z,16Z,19Z)-OH(7)/18:2(9Z,12Z)); PC(22:6(4Z,8Z,10Z,13Z,16Z,19Z)-OH(7)/18:3(6Z,9Z,12Z)); PC(22:6(4Z,8Z,10Z,13Z,16Z,19Z)-OH(7)/18:3(9Z,12Z,15Z)); PC(22:6(4Z,8Z,10Z,13Z,16Z,19Z)-OH(7)/18:4(6Z,9Z,12Z,15Z)); PC(22:6(4Z,8Z,10Z,13Z,16Z,19Z)-OH(7)/20:0); PC(22:6(4Z,8Z,10Z,13Z,16Z,19Z)-OH(7)/20:1(11Z)); PC(22:6(4Z,8Z,10Z,13Z,16Z,19Z)-OH(7)/20:2(11Z,14Z)); PC(22:6(4Z,8Z,10Z,13Z,16Z,19Z)-OH(7)/20:3(5Z,8Z,11Z)); PC(22:6(4Z,8Z,10Z,13Z,16Z,19Z)-OH(7)/20:3(8Z,11Z,14Z)); PC(22:6(4Z,8Z,10Z,13Z,16Z,19Z)-OH(7)/20:4(5Z,8Z,11Z,14Z)); PC(22:6(4Z,8Z,10Z,13Z,16Z,19Z)-OH(7)/20:4(8Z,11Z,14Z,17Z)); PC(22:6(4Z,8Z,10Z,13Z,16Z,19Z)-OH(7)/20:5(5Z,8Z,11Z,14Z,17Z)); PC(22:6(4Z,8Z,10Z,13Z,16Z,19Z)-OH(7)/22:0); PC(22:6(4Z,8Z,10Z,13Z,16Z,19Z)-OH(7)/22:1(13Z)); PC(22:6(4Z,8Z,10Z,13Z,16Z,19Z)-OH(7)/22:2(13Z,16Z)); PC(22:6(4Z,8Z,10Z,13Z,16Z,19Z)-OH(7)/22:3(10Z,13Z,16Z)); PC(22:6(4Z,8Z,10Z,13Z,16Z,19Z)-OH(7)/22:4(7Z,10Z,13Z,16Z)); PC(22:6(4Z,8Z,10Z,13Z,16Z,19Z)-OH(7)/22:5(4Z,7Z,10Z,13Z,16Z)); PC(22:6(4Z,8Z,10Z,13Z,16Z,19Z)-OH(7)/22:5(7Z,10Z,13Z,16Z,19Z)); PC(22:6(4Z,8Z,10Z,13Z,16Z,19Z)-OH(7)/22:6(4Z,7Z,10Z,13Z,16Z,19Z)); PC(22:6(4Z,8Z,10Z,13Z,16Z,19Z)-OH(7)/24:0); PC(22:6(4Z,8Z,10Z,13Z,16Z,19Z)-OH(7)/24:1(15Z)); PC(22:6(4Z,8Z,10Z,13Z,16Z,19Z)-OH(7)/2:0); PC(22:6(4Z,8Z,10Z,13Z,16Z,19Z)-OH(7)/DiMe(11,3)); PC(22:6(4Z,8Z,10Z,13Z,16Z,19Z)-OH(7)/DiMe(11,5)); PC(22:6(4Z,8Z,10Z,13Z,16Z,19Z)-OH(7)/DiMe(13,5)); PC(22:6(4Z,8Z,10Z,13Z,16Z,19Z)-OH(7)/DiMe(9,3)); PC(22:6(4Z,8Z,10Z,13Z,16Z,19Z)-OH(7)/DiMe(9,5)); PC(22:6(4Z,8Z,10Z,13Z,16Z,19Z)-OH(7)/P-16:0); PC(22:6(4Z,8Z,10Z,13Z,16Z,19Z)-OH(7)/P-18:0); PC(22:6(4Z,8Z,10Z,13Z,16Z,19Z)-OH(7)/P-18:1(11Z)); PC(22:6(4Z,8Z,10Z,13Z,16Z,19Z)-OH(7)/P-18:1(9Z)); PC(22:6(5Z,7Z,10Z,13Z,16Z,19Z)-OH(4)/14:0); PC(22:6(5Z,7Z,10Z,13Z,16Z,19Z)-OH(4)/14:1(9Z)); PC(22:6(5Z,7Z,10Z,13Z,16Z,19Z)-OH(4)/15:0); PC(22:6(5Z,7Z,10Z,13Z,16Z,19Z)-OH(4)/16:0); PC(22:6(5Z,7Z,10Z,13Z,16Z,19Z)-OH(4)/16:1(9Z)); PC(22:6(5Z,7Z,10Z,13Z,16Z,19Z)-OH(4)/17:0); PC(22:6(5Z,7Z,10Z,13Z,16Z,19Z)-OH(4)/18:0); PC(22:6(5Z,7Z,10Z,13Z,16Z,19Z)-OH(4)/18:1(11Z)); PC(22:6(5Z,7Z,10Z,13Z,16Z,19Z)-OH(4)/18:1(9Z)); PC(22:6(5Z,7Z,10Z,13Z,16Z,19Z)-OH(4)/18:2(9Z,12Z)); PC(22:6(5Z,7Z,10Z,13Z,16Z,19Z)-OH(4)/18:3(6Z,9Z,12Z)); PC(22:6(5Z,7Z,10Z,13Z,16Z,19Z)-OH(4)/18:3(9Z,12Z,15Z)); PC(22:6(5Z,7Z,10Z,13Z,16Z,19Z)-OH(4)/18:4(6Z,9Z,12Z,15Z)); PC(22:6(5Z,7Z,10Z,13Z,16Z,19Z)-OH(4)/20:0); PC(22:6(5Z,7Z,10Z,13Z,16Z,19Z)-OH(4)/20:1(11Z)); PC(22:6(5Z,7Z,10Z,13Z,16Z,19Z)-OH(4)/20:2(11Z,14Z)); PC(22:6(5Z,7Z,10Z,13Z,16Z,19Z)-OH(4)/20:3(5Z,8Z,11Z)); PC(22:6(5Z,7Z,10Z,13Z,16Z,19Z)-OH(4)/20:3(8Z,11Z,14Z)); PC(22:6(5Z,7Z,10Z,13Z,16Z,19Z)-OH(4)/20:4(5Z,8Z,11Z,14Z)); PC(22:6(5Z,7Z,10Z,13Z,16Z,19Z)-OH(4)/20:4(8Z,11Z,14Z,17Z)); PC(22:6(5Z,7Z,10Z,13Z,16Z,19Z)-OH(4)/20:5(5Z,8Z,11Z,14Z,17Z)); PC(22:6(5Z,7Z,10Z,13Z,16Z,19Z)-OH(4)/22:0); PC(22:6(5Z,7Z,10Z,13Z,16Z,19Z)-OH(4)/22:1(13Z)); PC(22:6(5Z,7Z,10Z,13Z,16Z,19Z)-OH(4)/22:2(13Z,16Z)); PC(22:6(5Z,7Z,10Z,13Z,16Z,19Z)-OH(4)/22:3(10Z,13Z,16Z)); PC(22:6(5Z,7Z,10Z,13Z,16Z,19Z)-OH(4)/22:4(7Z,10Z,13Z,16Z)); PC(22:6(5Z,7Z,10Z,13Z,16Z,19Z)-OH(4)/22:5(4Z,7Z,10Z,13Z,16Z)); PC(22:6(5Z,7Z,10Z,13Z,16Z,19Z)-OH(4)/22:5(7Z,10Z,13Z,16Z,19Z)); PC(22:6(5Z,7Z,10Z,13Z,16Z,19Z)-OH(4)/22:6(4Z,7Z,10Z,13Z,16Z,19Z)); PC(22:6(5Z,7Z,10Z,13Z,16Z,19Z)-OH(4)/24:0); PC(22:6(5Z,7Z,10Z,13Z,16Z,19Z)-OH(4)/24:1(15Z)); PC(22:6(5Z,7Z,10Z,13Z,16Z,19Z)-OH(4)/2:0); PC(22:6(5Z,7Z,10Z,13Z,16Z,19Z)-OH(4)/DiMe(11,3)); PC(22:6(5Z,7Z,10Z,13Z,16Z,19Z)-OH(4)/DiMe(11,5)); PC(22:6(5Z,7Z,10Z,13Z,16Z,19Z)-OH(4)/DiMe(13,5)); PC(22:6(5Z,7Z,10Z,13Z,16Z,19Z)-OH(4)/DiMe(9,3)); PC(22:6(5Z,7Z,10Z,13Z,16Z,19Z)-OH(4)/DiMe(9,5)); PC(22:6(5Z,7Z,10Z,13Z,16Z,19Z)-OH(4)/P-16:0); PC(22:6(5Z,7Z,10Z,13Z,16Z,19Z)-OH(4)/P-18:0); PC(22:6(5Z,7Z,10Z,13Z,16Z,19Z)-OH(4)/P-18:1(11Z)); PC(22:6(5Z,7Z,10Z,13Z,16Z,19Z)-OH(4)/P-18:1(9Z)); PC(22:6(5Z,8E,10Z,13Z,15E,19Z)-2OH(7S, 17S)/14:0); PC(22:6(5Z,8E,10Z,13Z,15E,19Z)-2OH(7S, 17S)/14:1(9Z)); PC(22:6(5Z,8E,10Z,13Z,15E,19Z)-2OH(7S, 17S)/15:0); PC(22:6(5Z,8E,10Z,13Z,15E,19Z)-2OH(7S, 17S)/16:0); PC(22:6(5Z,8E,10Z,13Z,15E,19Z)-2OH(7S, 17S)/16:1(9Z)); PC(22:6(5Z,8E,10Z,13Z,15E,19Z)-2OH(7S, 17S)/17:0); PC(22:6(5Z,8E,10Z,13Z,15E,19Z)-2OH(7S, 17S)/18:0); PC(22:6(5Z,8E,10Z,13Z,15E,19Z)-2OH(7S, 17S)/18:1(11Z)); PC(22:6(5Z,8E,10Z,13Z,15E,19Z)-2OH(7S, 17S)/18:1(9Z)); PC(22:6(5Z,8E,10Z,13Z,15E,19Z)-2OH(7S, 17S)/18:2(9Z,12Z)); PC(22:6(5Z,8E,10Z,13Z,15E,19Z)-2OH(7S, 17S)/18:3(6Z,9Z,12Z)); PC(22:6(5Z,8E,10Z,13Z,15E,19Z)-2OH(7S, 17S)/18:3(9Z,12Z,15Z)); PC(22:6(5Z,8E,10Z,13Z,15E,19Z)-2OH(7S, 17S)/18:4(6Z,9Z,12Z,15Z)); PC(22:6(5Z,8E,10Z,13Z,15E,19Z)-2OH(7S, 17S)/20:0); PC(22:6(5Z,8E,10Z,13Z,15E,19Z)-2OH(7S, 17S)/20:1(11Z)); PC(22:6(5Z,8E,10Z,13Z,15E,19Z)-2OH(7S, 17S)/20:2(11Z,14Z)); PC(22:6(5Z,8E,10Z,13Z,15E,19Z)-2OH(7S, 17S)/20:3(5Z,8Z,11Z)); PC(22:6(5Z,8E,10Z,13Z,15E,19Z)-2OH(7S, 17S)/20:3(8Z,11Z,14Z)); PC(22:6(5Z,8E,10Z,13Z,15E,19Z)-2OH(7S, 17S)/20:4(5Z,8Z,11Z,14Z)); PC(22:6(5Z,8E,10Z,13Z,15E,19Z)-2OH(7S, 17S)/20:4(8Z,11Z,14Z,17Z)); PC(22:6(5Z,8E,10Z,13Z,15E,19Z)-2OH(7S, 17S)/20:5(5Z,8Z,11Z,14Z,17Z)); PC(22:6(5Z,8E,10Z,13Z,15E,19Z)-2OH(7S, 17S)/22:0); PC(22:6(5Z,8E,10Z,13Z,15E,19Z)-2OH(7S, 17S)/22:1(13Z)); PC(22:6(5Z,8E,10Z,13Z,15E,19Z)-2OH(7S, 17S)/22:2(13Z,16Z)); PC(22:6(5Z,8E,10Z,13Z,15E,19Z)-2OH(7S, 17S)/22:3(10Z,13Z,16Z)); PC(22:6(5Z,8E,10Z,13Z,15E,19Z)-2OH(7S, 17S)/22:4(7Z,10Z,13Z,16Z)); PC(22:6(5Z,8E,10Z,13Z,15E,19Z)-2OH(7S, 17S)/22:5(4Z,7Z,10Z,13Z,16Z)); PC(22:6(5Z,8E,10Z,13Z,15E,19Z)-2OH(7S, 17S)/22:5(7Z,10Z,13Z,16Z,19Z)); PC(22:6(5Z,8E,10Z,13Z,15E,19Z)-2OH(7S, 17S)/22:6(4Z,7Z,10Z,13Z,16Z,19Z)); PC(22:6(5Z,8E,10Z,13Z,15E,19Z)-2OH(7S, 17S)/24:0); PC(22:6(5Z,8E,10Z,13Z,15E,19Z)-2OH(7S, 17S)/24:1(15Z)); PC(22:6(5Z,8E,10Z,13Z,15E,19Z)-2OH(7S, 17S)/2:0); PC(22:6(5Z,8E,10Z,13Z,15E,19Z)-2OH(7S, 17S)/DiMe(11,3)); PC(22:6(5Z,8E,10Z,13Z,15E,19Z)-2OH(7S, 17S)/DiMe(11,5)); PC(22:6(5Z,8E,10Z,13Z,15E,19Z)-2OH(7S, 17S)/DiMe(13,5)); PC(22:6(5Z,8E,10Z,13Z,15E,19Z)-2OH(7S, 17S)/DiMe(9,3)); PC(22:6(5Z,8E,10Z,13Z,15E,19Z)-2OH(7S, 17S)/DiMe(9,5)); PC(22:6(5Z,8E,10Z,13Z,15E,19Z)-2OH(7S, 17S)/P-16:0); PC(22:6(5Z,8E,10Z,13Z,15E,19Z)-2OH(7S, 17S)/P-18:0); PC(22:6(5Z,8E,10Z,13Z,15E,19Z)-2OH(7S, 17S)/P-18:1(11Z)); PC(22:6(5Z,8E,10Z,13Z,15E,19Z)-2OH(7S, 17S)/P-18:1(9Z)); PC(24:0/18:1(12Z)-2OH(9,10)); PC(24:0/18:1(12Z)-O(9S,10R)); PC(24:0/18:1(9Z)-O(12,13)); PC(24:0/18:2(10E,12Z)+=O(9)); PC(24:0/18:2(9Z,11E)+=O(13)); PC(24:0/18:3(10,12,15)-OH(9)); PC(24:0/18:3(9,11,15)-OH(13)); PC(24:0/20:3(5Z,11Z,14Z)-O(8,9)); PC(24:0/20:3(5Z,8Z,11Z)-O(14R,15S)); PC(24:0/20:3(5Z,8Z,14Z)-O(11S,12R)); PC(24:0/20:3(6,8,11)-OH(5)); PC(24:0/20:3(8Z,11Z,14Z)-2OH(5,6)); PC(24:0/20:3(8Z,11Z,14Z)-O(5,6)); PC(24:0/20:4(5E,8Z,12Z,14Z)-OH(11R)); PC(24:0/20:4(5Z,7E,11Z,14Z)-OH(9)); PC(24:0/20:4(5Z,8Z,10E,14Z)-OH(12S)); PC(24:0/20:4(5Z,8Z,11Z,13E)+=O(15)); PC(24:0/20:4(5Z,8Z,11Z,13E)-OH(15S)); PC(24:0/20:4(5Z,8Z,11Z,14Z)-OH(16R)); PC(24:0/20:4(5Z,8Z,11Z,14Z)-OH(17)); PC(24:0/20:4(5Z,8Z,11Z,14Z)-OH(18R)); PC(24:0/20:4(5Z,8Z,11Z,14Z)-OH(19S)); PC(24:0/20:4(5Z,8Z,11Z,14Z)-OH(20)); PC(24:0/20:4(6E,8Z,11Z,13E)-2OH(5S,15S)); PC(24:0/20:4(6E,8Z,11Z,14Z)+=O(5)); PC(24:0/20:4(6E,8Z,11Z,14Z)-OH(5S)); PC(24:0/20:4(6Z,8E,10E,14Z)-2OH(5S,12R)); PC(24:0/20:4(7E,9E,11Z,13E)-3OH(5S,6R,15S)); PC(24:0/20:4(8Z,11Z,14Z,17Z)-2OH(5S,6R)); PC(24:0/20:5(5Z,8Z,10E,14Z,17Z)-OH(12)); PC(24:0/20:5(5Z,8Z,11Z,14Z,16E)-OH(18)); PC(24:0/20:5(5Z,8Z,11Z,14Z,16E)-OH(18R)); PC(24:0/20:5(6E,8Z,11Z,14Z,17Z)-OH(5)); PC(24:0/20:5(7Z,9Z,11E,13E,17Z)-3OH(5,6,15)); PC(24:0/22:5(4Z,7Z,10Z,13Z,19Z)-O(16,17)); PC(24:0/22:6(4Z,7Z,10Z,12E,16Z,19Z)-OH(14)); PC(24:0/22:6(4Z,7Z,10Z,13E,15E,19Z)-OH(17)); PC(24:0/22:6(4Z,7Z,11E,13Z,15E,19Z)-2OH(10S,17)); PC(24:0/22:6(4Z,8Z,10Z,13Z,16Z,19Z)-OH(7)); PC(24:0/22:6(5Z,7Z,10Z,13Z,16Z,19Z)-OH(4)); PC(24:0/22:6(5Z,8E,10Z,13Z,15E,19Z)-2OH(7S, 17S)); PC(24:0/5-iso PGF2VI); PC(24:0/6 keto-PGF1alpha); PC(24:0/LTE4); PC(24:0/PGD1); PC(24:0/PGD2); PC(24:0/PGE1); PC(24:0/PGE2); PC(24:0/PGF1alpha); PC(24:0/PGF2alpha); PC(24:0/PGJ2); PC(24:0/TXB2); PC(24:1(15Z)/18:1(12Z)-2OH(9,10)); PC(24:1(15Z)/18:1(12Z)-O(9S,10R)); PC(24:1(15Z)/18:1(9Z)-O(12,13)); PC(24:1(15Z)/18:2(10E,12Z)+=O(9)); PC(24:1(15Z)/18:2(9Z,11E)+=O(13)); PC(24:1(15Z)/18:3(10,12,15)-OH(9)); PC(24:1(15Z)/18:3(9,11,15)-OH(13)); PC(24:1(15Z)/20:3(5Z,11Z,14Z)-O(8,9)); PC(24:1(15Z)/20:3(5Z,8Z,11Z)-O(14R,15S)); PC(24:1(15Z)/20:3(5Z,8Z,14Z)-O(11S,12R)); PC(24:1(15Z)/20:3(6,8,11)-OH(5)); PC(24:1(15Z)/20:3(8Z,11Z,14Z)-2OH(5,6)); PC(24:1(15Z)/20:3(8Z,11Z,14Z)-O(5,6)); PC(24:1(15Z)/20:4(5E,8Z,12Z,14Z)-OH(11R)); PC(24:1(15Z)/20:4(5Z,7E,11Z,14Z)-OH(9)); PC(24:1(15Z)/20:4(5Z,8Z,10E,14Z)-OH(12S)); PC(24:1(15Z)/20:4(5Z,8Z,11Z,13E)+=O(15)); PC(24:1(15Z)/20:4(5Z,8Z,11Z,13E)-OH(15S)); PC(24:1(15Z)/20:4(5Z,8Z,11Z,14Z)-OH(16R)); PC(24:1(15Z)/20:4(5Z,8Z,11Z,14Z)-OH(17)); PC(24:1(15Z)/20:4(5Z,8Z,11Z,14Z)-OH(18R)); PC(24:1(15Z)/20:4(5Z,8Z,11Z,14Z)-OH(19S)); PC(24:1(15Z)/20:4(5Z,8Z,11Z,14Z)-OH(20)); PC(24:1(15Z)/20:4(6E,8Z,11Z,13E)-2OH(5S,15S)); PC(24:1(15Z)/20:4(6E,8Z,11Z,14Z)+=O(5)); PC(24:1(15Z)/20:4(6E,8Z,11Z,14Z)-OH(5S)); PC(24:1(15Z)/20:4(6Z,8E,10E,14Z)-2OH(5S,12R)); PC(24:1(15Z)/20:4(7E,9E,11Z,13E)-3OH(5S,6R,15S)); PC(24:1(15Z)/20:4(8Z,11Z,14Z,17Z)-2OH(5S,6R)); PC(24:1(15Z)/20:5(5Z,8Z,10E,14Z,17Z)-OH(12)); PC(24:1(15Z)/20:5(5Z,8Z,11Z,14Z,16E)-OH(18)); PC(24:1(15Z)/20:5(5Z,8Z,11Z,14Z,16E)-OH(18R)); PC(24:1(15Z)/20:5(6E,8Z,11Z,14Z,17Z)-OH(5)); PC(24:1(15Z)/20:5(7Z,9Z,11E,13E,17Z)-3OH(5,6,15)); PC(24:1(15Z)/22:5(4Z,7Z,10Z,13Z,19Z)-O(16,17)); PC(24:1(15Z)/22:6(4Z,7Z,10Z,12E,16Z,19Z)-OH(14)); PC(24:1(15Z)/22:6(4Z,7Z,10Z,13E,15E,19Z)-OH(17)); PC(24:1(15Z)/22:6(4Z,7Z,11E,13Z,15E,19Z)-2OH(10S,17)); PC(24:1(15Z)/22:6(4Z,8Z,10Z,13Z,16Z,19Z)-OH(7)); PC(24:1(15Z)/22:6(5Z,7Z,10Z,13Z,16Z,19Z)-OH(4)); PC(24:1(15Z)/22:6(5Z,8E,10Z,13Z,15E,19Z)-2OH(7S, 17S)); PC(24:1(15Z)/5-iso PGF2VI); PC(24:1(15Z)/6 keto-PGF1alpha); PC(24:1(15Z)/LTE4); PC(24:1(15Z)/PGD1); PC(24:1(15Z)/PGD2); PC(24:1(15Z)/PGE1); PC(24:1(15Z)/PGE2); PC(24:1(15Z)/PGF1alpha); PC(24:1(15Z)/PGF2alpha); PC(24:1(15Z)/PGJ2); PC(24:1(15Z)/TXB2); PC(2:0/18:1(12Z)-2OH(9,10)); PC(2:0/18:1(12Z)-O(9S,10R)); PC(2:0/18:1(9Z)-O(12,13)); PC(2:0/18:2(10E,12Z)+=O(9)); PC(2:0/18:2(9Z,11E)+=O(13)); PC(2:0/18:3(10,12,15)-OH(9)); PC(2:0/18:3(9,11,15)-OH(13)); PC(2:0/20:3(5Z,11Z,14Z)-O(8,9)); PC(2:0/20:3(5Z,8Z,11Z)-O(14R,15S)); PC(2:0/20:3(5Z,8Z,14Z)-O(11S,12R)); PC(2:0/20:3(6,8,11)-OH(5)); PC(2:0/20:3(8Z,11Z,14Z)-2OH(5,6)); PC(2:0/20:3(8Z,11Z,14Z)-O(5,6)); PC(2:0/20:4(5E,8Z,12Z,14Z)-OH(11R)); PC(2:0/20:4(5Z,7E,11Z,14Z)-OH(9)); PC(2:0/20:4(5Z,8Z,10E,14Z)-OH(12S)); PC(2:0/20:4(5Z,8Z,11Z,13E)+=O(15)); PC(2:0/20:4(5Z,8Z,11Z,13E)-OH(15S)); PC(2:0/20:4(5Z,8Z,11Z,14Z)-OH(16R)); PC(2:0/20:4(5Z,8Z,11Z,14Z)-OH(17)); PC(2:0/20:4(5Z,8Z,11Z,14Z)-OH(18R)); PC(2:0/20:4(5Z,8Z,11Z,14Z)-OH(19S)); PC(2:0/20:4(5Z,8Z,11Z,14Z)-OH(20)); PC(2:0/20:4(6E,8Z,11Z,13E)-2OH(5S,15S)); PC(2:0/20:4(6E,8Z,11Z,14Z)+=O(5)); PC(2:0/20:4(6E,8Z,11Z,14Z)-OH(5S)); PC(2:0/20:4(6Z,8E,10E,14Z)-2OH(5S,12R)); PC(2:0/20:4(7E,9E,11Z,13E)-3OH(5S,6R,15S)); PC(2:0/20:4(8Z,11Z,14Z,17Z)-2OH(5S,6R)); PC(2:0/20:5(5Z,8Z,10E,14Z,17Z)-OH(12)); PC(2:0/20:5(5Z,8Z,11Z,14Z,16E)-OH(18)); PC(2:0/20:5(5Z,8Z,11Z,14Z,16E)-OH(18R)); PC(2:0/20:5(6E,8Z,11Z,14Z,17Z)-OH(5)); PC(2:0/20:5(7Z,9Z,11E,13E,17Z)-3OH(5,6,15)); PC(2:0/22:5(4Z,7Z,10Z,13Z,19Z)-O(16,17)); PC(2:0/22:6(4Z,7Z,10Z,12E,16Z,19Z)-OH(14)); PC(2:0/22:6(4Z,7Z,10Z,13E,15E,19Z)-OH(17)); PC(2:0/22:6(4Z,7Z,11E,13Z,15E,19Z)-2OH(10S,17)); PC(2:0/22:6(4Z,8Z,10Z,13Z,16Z,19Z)-OH(7)); PC(2:0/22:6(5Z,7Z,10Z,13Z,16Z,19Z)-OH(4)); PC(2:0/22:6(5Z,8E,10Z,13Z,15E,19Z)-2OH(7S, 17S)); PC(2:0/5-iso PGF2VI); PC(2:0/6 keto-PGF1alpha); PC(2:0/LTE4); PC(2:0/PGD1); PC(2:0/PGD2); PC(2:0/PGE1); PC(2:0/PGE2); PC(2:0/PGF1alpha); PC(2:0/PGF2alpha); PC(2:0/PGJ2); PC(2:0/TXB2); PC(5-iso PGF2VI/14:0); PC(5-iso PGF2VI/14:1(9Z)); PC(5-iso PGF2VI/15:0); PC(5-iso PGF2VI/16:0); PC(5-iso PGF2VI/16:1(9Z)); PC(5-iso PGF2VI/17:0); PC(5-iso PGF2VI/18:0); PC(5-iso PGF2VI/18:1(11Z)); PC(5-iso PGF2VI/18:1(9Z)); PC(5-iso PGF2VI/18:2(9Z,12Z)); PC(5-iso PGF2VI/18:3(6Z,9Z,12Z)); PC(5-iso PGF2VI/18:3(9Z,12Z,15Z)); PC(5-iso PGF2VI/18:4(6Z,9Z,12Z,15Z)); PC(5-iso PGF2VI/20:0); PC(5-iso PGF2VI/20:1(11Z)); PC(5-iso PGF2VI/20:2(11Z,14Z)); PC(5-iso PGF2VI/20:3(5Z,8Z,11Z)); PC(5-iso PGF2VI/20:3(8Z,11Z,14Z)); PC(5-iso PGF2VI/20:4(5Z,8Z,11Z,14Z)); PC(5-iso PGF2VI/20:4(8Z,11Z,14Z,17Z)); PC(5-iso PGF2VI/20:5(5Z,8Z,11Z,14Z,17Z)); PC(5-iso PGF2VI/22:0); PC(5-iso PGF2VI/22:1(13Z)); PC(5-iso PGF2VI/22:2(13Z,16Z)); PC(5-iso PGF2VI/22:3(10Z,13Z,16Z)); PC(5-iso PGF2VI/22:4(7Z,10Z,13Z,16Z)); PC(5-iso PGF2VI/22:5(4Z,7Z,10Z,13Z,16Z)); PC(5-iso PGF2VI/22:5(7Z,10Z,13Z,16Z,19Z)); PC(5-iso PGF2VI/22:6(4Z,7Z,10Z,13Z,16Z,19Z)); PC(5-iso PGF2VI/24:0); PC(5-iso PGF2VI/24:1(15Z)); PC(5-iso PGF2VI/2:0); PC(5-iso PGF2VI/DiMe(11,3)); PC(5-iso PGF2VI/DiMe(11,5)); PC(5-iso PGF2VI/DiMe(13,5)); PC(5-iso PGF2VI/DiMe(9,3)); PC(5-iso PGF2VI/DiMe(9,5)); PC(5-iso PGF2VI/P-16:0); PC(5-iso PGF2VI/P-18:0); PC(5-iso PGF2VI/P-18:1(11Z)); PC(5-iso PGF2VI/P-18:1(9Z)); PC(6 keto-PGF1alpha/14:0); PC(6 keto-PGF1alpha/14:1(9Z)); PC(6 keto-PGF1alpha/15:0); PC(6 keto-PGF1alpha/16:0); PC(6 keto-PGF1alpha/16:1(9Z)); PC(6 keto-PGF1alpha/17:0); PC(6 keto-PGF1alpha/18:0); PC(6 keto-PGF1alpha/18:1(11Z)); PC(6 keto-PGF1alpha/18:1(9Z)); PC(6 keto-PGF1alpha/18:2(9Z,12Z)); PC(6 keto-PGF1alpha/18:3(6Z,9Z,12Z)); PC(6 keto-PGF1alpha/18:3(9Z,12Z,15Z)); PC(6 keto-PGF1alpha/18:4(6Z,9Z,12Z,15Z)); PC(6 keto-PGF1alpha/20:0); PC(6 keto-PGF1alpha/20:1(11Z)); PC(6 keto-PGF1alpha/20:2(11Z,14Z)); PC(6 keto-PGF1alpha/20:3(5Z,8Z,11Z)); PC(6 keto-PGF1alpha/20:3(8Z,11Z,14Z)); PC(6 keto-PGF1alpha/20:4(5Z,8Z,11Z,14Z)); PC(6 keto-PGF1alpha/20:4(8Z,11Z,14Z,17Z)); PC(6 keto-PGF1alpha/20:5(5Z,8Z,11Z,14Z,17Z)); PC(6 keto-PGF1alpha/22:0); PC(6 keto-PGF1alpha/22:1(13Z)); PC(6 keto-PGF1alpha/22:2(13Z,16Z)); PC(6 keto-PGF1alpha/22:3(10Z,13Z,16Z)); PC(6 keto-PGF1alpha/22:4(7Z,10Z,13Z,16Z)); PC(6 keto-PGF1alpha/22:5(4Z,7Z,10Z,13Z,16Z)); PC(6 keto-PGF1alpha/22:5(7Z,10Z,13Z,16Z,19Z)); PC(6 keto-PGF1alpha/22:6(4Z,7Z,10Z,13Z,16Z,19Z)); PC(6 keto-PGF1alpha/24:0); PC(6 keto-PGF1alpha/24:1(15Z)); PC(6 keto-PGF1alpha/2:0); PC(6 keto-PGF1alpha/DiMe(11,3)); PC(6 keto-PGF1alpha/DiMe(11,5)); PC(6 keto-PGF1alpha/DiMe(13,5)); PC(6 keto-PGF1alpha/DiMe(9,3)); PC(6 keto-PGF1alpha/DiMe(9,5)); PC(6 keto-PGF1alpha/P-16:0); PC(6 keto-PGF1alpha/P-18:0); PC(6 keto-PGF1alpha/P-18:1(11Z)); PC(6 keto-PGF1alpha/P-18:1(9Z)); PC(6:2(3E,5E)/14:2(11E,13E)); PC(DiMe(11,3)/18:1(12Z)-2OH(9,10)); PC(DiMe(11,3)/18:1(12Z)-O(9S,10R)); PC(DiMe(11,3)/18:1(9Z)-O(12,13)); PC(DiMe(11,3)/18:2(10E,12Z)+=O(9)); PC(DiMe(11,3)/18:2(9Z,11E)+=O(13)); PC(DiMe(11,3)/18:3(10,12,15)-OH(9)); PC(DiMe(11,3)/18:3(9,11,15)-OH(13)); PC(DiMe(11,3)/20:3(5Z,11Z,14Z)-O(8,9)); PC(DiMe(11,3)/20:3(5Z,8Z,11Z)-O(14R,15S)); PC(DiMe(11,3)/20:3(5Z,8Z,14Z)-O(11S,12R)); PC(DiMe(11,3)/20:3(6,8,11)-OH(5)); PC(DiMe(11,3)/20:3(8Z,11Z,14Z)-2OH(5,6)); PC(DiMe(11,3)/20:3(8Z,11Z,14Z)-O(5,6)); PC(DiMe(11,3)/20:4(5E,8Z,12Z,14Z)-OH(11R)); PC(DiMe(11,3)/20:4(5Z,7E,11Z,14Z)-OH(9)); PC(DiMe(11,3)/20:4(5Z,8Z,10E,14Z)-OH(12S)); PC(DiMe(11,3)/20:4(5Z,8Z,11Z,13E)+=O(15)); PC(DiMe(11,3)/20:4(5Z,8Z,11Z,13E)-OH(15S)); PC(DiMe(11,3)/20:4(5Z,8Z,11Z,14Z)-OH(16R)); PC(DiMe(11,3)/20:4(5Z,8Z,11Z,14Z)-OH(17)); PC(DiMe(11,3)/20:4(5Z,8Z,11Z,14Z)-OH(18R)); PC(DiMe(11,3)/20:4(5Z,8Z,11Z,14Z)-OH(19S)); PC(DiMe(11,3)/20:4(5Z,8Z,11Z,14Z)-OH(20)); PC(DiMe(11,3)/20:4(6E,8Z,11Z,13E)-2OH(5S,15S)); PC(DiMe(11,3)/20:4(6E,8Z,11Z,14Z)+=O(5)); PC(DiMe(11,3)/20:4(6E,8Z,11Z,14Z)-OH(5S)); PC(DiMe(11,3)/20:4(6Z,8E,10E,14Z)-2OH(5S,12R)); PC(DiMe(11,3)/20:4(7E,9E,11Z,13E)-3OH(5S,6R,15S)); PC(DiMe(11,3)/20:4(8Z,11Z,14Z,17Z)-2OH(5S,6R)); PC(DiMe(11,3)/20:5(5Z,8Z,10E,14Z,17Z)-OH(12)); PC(DiMe(11,3)/20:5(5Z,8Z,11Z,14Z,16E)-OH(18)); PC(DiMe(11,3)/20:5(5Z,8Z,11Z,14Z,16E)-OH(18R)); PC(DiMe(11,3)/20:5(6E,8Z,11Z,14Z,17Z)-OH(5)); PC(DiMe(11,3)/20:5(7Z,9Z,11E,13E,17Z)-3OH(5,6,15)); PC(DiMe(11,3)/22:5(4Z,7Z,10Z,13Z,19Z)-O(16,17)); PC(DiMe(11,3)/22:6(4Z,7Z,10Z,12E,16Z,19Z)-OH(14)); PC(DiMe(11,3)/22:6(4Z,7Z,10Z,13E,15E,19Z)-OH(17)); PC(DiMe(11,3)/22:6(4Z,7Z,11E,13Z,15E,19Z)-2OH(10S,17)); PC(DiMe(11,3)/22:6(4Z,8Z,10Z,13Z,16Z,19Z)-OH(7)); PC(DiMe(11,3)/22:6(5Z,7Z,10Z,13Z,16Z,19Z)-OH(4)); PC(DiMe(11,3)/22:6(5Z,8E,10Z,13Z,15E,19Z)-2OH(7S, 17S)); PC(DiMe(11,3)/5-iso PGF2VI); PC(DiMe(11,3)/6 keto-PGF1alpha); PC(DiMe(11,3)/DiMe(11,3)); PC(DiMe(11,3)/DiMe(11,5)); PC(DiMe(11,3)/DiMe(13,5)); PC(DiMe(11,3)/DiMe(9,3)); PC(DiMe(11,3)/DiMe(9,5)); PC(DiMe(11,3)/LTE4); PC(DiMe(11,3)/MonoMe(11,3)); PC(DiMe(11,3)/MonoMe(11,5)); PC(DiMe(11,3)/MonoMe(13,5)); PC(DiMe(11,3)/MonoMe(9,5)); PC(DiMe(11,3)/PGD1); PC(DiMe(11,3)/PGD2); PC(DiMe(11,3)/PGE1); PC(DiMe(11,3)/PGE2); PC(DiMe(11,3)/PGF1alpha); PC(DiMe(11,3)/PGF2alpha); PC(DiMe(11,3)/PGJ2); PC(DiMe(11,3)/TXB2); PC(DiMe(11,5)/18:1(12Z)-2OH(9,10)); PC(DiMe(11,5)/18:1(12Z)-O(9S,10R)); PC(DiMe(11,5)/18:1(9Z)-O(12,13)); PC(DiMe(11,5)/18:2(10E,12Z)+=O(9)); PC(DiMe(11,5)/18:2(9Z,11E)+=O(13)); PC(DiMe(11,5)/18:3(10,12,15)-OH(9)); PC(DiMe(11,5)/18:3(9,11,15)-OH(13)); PC(DiMe(11,5)/20:3(5Z,11Z,14Z)-O(8,9)); PC(DiMe(11,5)/20:3(5Z,8Z,11Z)-O(14R,15S)); PC(DiMe(11,5)/20:3(5Z,8Z,14Z)-O(11S,12R)); PC(DiMe(11,5)/20:3(6,8,11)-OH(5)); PC(DiMe(11,5)/20:3(8Z,11Z,14Z)-2OH(5,6)); PC(DiMe(11,5)/20:3(8Z,11Z,14Z)-O(5,6)); PC(DiMe(11,5)/20:4(5E,8Z,12Z,14Z)-OH(11R)); PC(DiMe(11,5)/20:4(5Z,7E,11Z,14Z)-OH(9)); PC(DiMe(11,5)/20:4(5Z,8Z,10E,14Z)-OH(12S)); PC(DiMe(11,5)/20:4(5Z,8Z,11Z,13E)+=O(15)); PC(DiMe(11,5)/20:4(5Z,8Z,11Z,13E)-OH(15S)); PC(DiMe(11,5)/20:4(5Z,8Z,11Z,14Z)-OH(16R)); PC(DiMe(11,5)/20:4(5Z,8Z,11Z,14Z)-OH(17)); PC(DiMe(11,5)/20:4(5Z,8Z,11Z,14Z)-OH(18R)); PC(DiMe(11,5)/20:4(5Z,8Z,11Z,14Z)-OH(19S)); PC(DiMe(11,5)/20:4(5Z,8Z,11Z,14Z)-OH(20)); PC(DiMe(11,5)/20:4(6E,8Z,11Z,13E)-2OH(5S,15S)); PC(DiMe(11,5)/20:4(6E,8Z,11Z,14Z)+=O(5)); PC(DiMe(11,5)/20:4(6E,8Z,11Z,14Z)-OH(5S)); PC(DiMe(11,5)/20:4(6Z,8E,10E,14Z)-2OH(5S,12R)); PC(DiMe(11,5)/20:4(7E,9E,11Z,13E)-3OH(5S,6R,15S)); PC(DiMe(11,5)/20:4(8Z,11Z,14Z,17Z)-2OH(5S,6R)); PC(DiMe(11,5)/20:5(5Z,8Z,10E,14Z,17Z)-OH(12)); PC(DiMe(11,5)/20:5(5Z,8Z,11Z,14Z,16E)-OH(18)); PC(DiMe(11,5)/20:5(5Z,8Z,11Z,14Z,16E)-OH(18R)); PC(DiMe(11,5)/20:5(6E,8Z,11Z,14Z,17Z)-OH(5)); PC(DiMe(11,5)/20:5(7Z,9Z,11E,13E,17Z)-3OH(5,6,15)); PC(DiMe(11,5)/22:5(4Z,7Z,10Z,13Z,19Z)-O(16,17)); PC(DiMe(11,5)/22:6(4Z,7Z,10Z,12E,16Z,19Z)-OH(14)); PC(DiMe(11,5)/22:6(4Z,7Z,10Z,13E,15E,19Z)-OH(17)); PC(DiMe(11,5)/22:6(4Z,7Z,11E,13Z,15E,19Z)-2OH(10S,17)); PC(DiMe(11,5)/22:6(4Z,8Z,10Z,13Z,16Z,19Z)-OH(7)); PC(DiMe(11,5)/22:6(5Z,7Z,10Z,13Z,16Z,19Z)-OH(4)); PC(DiMe(11,5)/22:6(5Z,8E,10Z,13Z,15E,19Z)-2OH(7S, 17S)); PC(DiMe(11,5)/5-iso PGF2VI); PC(DiMe(11,5)/6 keto-PGF1alpha); PC(DiMe(11,5)/DiMe(11,3)); PC(DiMe(11,5)/DiMe(11,5)); PC(DiMe(11,5)/DiMe(13,5)); PC(DiMe(11,5)/DiMe(9,3)); PC(DiMe(11,5)/DiMe(9,5)); PC(DiMe(11,5)/LTE4); PC(DiMe(11,5)/MonoMe(11,3)); PC(DiMe(11,5)/MonoMe(11,5)); PC(DiMe(11,5)/MonoMe(13,5))

Protein: Cytosolic phospholipase A2 gamma (gene PLA2G4C, UniProt Q9UP65, HMDBP00529, locus 19q13.3); also called Phospholipase A2 group IVC, cPLA2-gamma (part 8 of 10)